One subsystem of AA5 (Toepfer-Lab/C7-maize-syncom), a genome-scale metabolic model of an organism or community that the file does not name: 11 reactions and 12 genes.
The model file names no subsystems; reactions are grouped by the subsystem or pathway that their identifiers have in BiGG, VMH, KEGG or MetaCyc, so a group may be only a fragment of its pathway.

reaction | equation | compartment | EC | gene rule | PMID
2-dehydro-3-deoxy-phosphogluconate aldolase | 2-Dehydro-3-deoxy-D-gluconate 6-phosphate -> Glyceraldehyde 3-phosphate + Pyruvate | cytosol | 4.1.2.14, 4.1.2.55 | WP_079241501.1 | -
Transaldolase | Glyceraldehyde 3-phosphate + Sedoheptulose 7-phosphate <-> D-Erythrose 4-phosphate + D-Fructose 6-phosphate | cytosol | 2.2.1.2 | WP_047094862.1 | -
Sedoheptulose 1,7-bisphosphate D-glyceraldehyde-3-phosphate-lyase | Sedoheptulose 1,7-bisphosphate <-> Dihydroxyacetone phosphate + D-Erythrose 4-phosphate | cytosol | 4.1.2.13 | WP_079243736.1 | -
Transketolase | D-Erythrose 4-phosphate + D-Xylulose 5-phosphate <-> D-Fructose 6-phosphate + Glyceraldehyde 3-phosphate | cytosol | 2.2.1.1 | WP_034697001.1 or WP_079240608.1 or (WP_034697001.1 and WP_079240608.1) | -
Transketolase | Alpha-D-Ribose 5-phosphate + D-Xylulose 5-phosphate <-> Glyceraldehyde 3-phosphate + Sedoheptulose 7-phosphate | cytosol | 2.2.1.1 | WP_034697001.1 or WP_079240608.1 or (WP_034697001.1 and WP_079240608.1) | -
Phosphofructokinase (s7p) | ATP + Sedoheptulose 7-phosphate -> ADP + H+ + Sedoheptulose 1,7-bisphosphate | cytosol | 2.7.1.11 | WP_079243150.1 | -
Glucose 6-phosphate dehydrogenase | D-Glucose 6-phosphate + NADP+ <-> 6-phospho-D-glucono-1,5-lactone + H+ + NADPH | cytosol | 1.1.1.363, 1.1.1.49 | WP_079243941.1 | -
6-phosphogluconolactonase | 6-phospho-D-glucono-1,5-lactone + H2O -> 6-Phospho-D-gluconate + H+ | cytosol | 3.1.1.31 | WP_079242014.1 or WP_079242755.1 | -
Phosphogluconate dehydrogenase | 6-Phospho-D-gluconate + NADP+ -> CO2 + NADPH + D-Ribulose 5-phosphate | cytosol | 1.1.1.351, 1.1.1.44 | WP_079242015.1 | -
Ribulose 5-phosphate 3-epimerase | D-Ribulose 5-phosphate <-> D-Xylulose 5-phosphate | cytosol | 5.1.3.1 | WP_034698534.1 | -
Ribose-5-phosphate isomerase | Alpha-D-Ribose 5-phosphate <-> D-Ribulose 5-phosphate | cytosol | 5.3.1.6 | WP_079243687.1 | -

Subsystem: Pentose phosphate pathway